One subsystem of GCA_025147325.1 (dienerlab/2026_strain_course), a genome-scale metabolic model of an organism or community that the file does not name: 5 reactions and 3 genes.

- Adenylosuccinate ⇌ AMP + Fumarate in the cytosol. N6-(1,2-dicarboxyethyl)AMP AMP-lyase (fumarate-forming) (EC 4.3.2.2), encoded by CP102262_1_1129.
- SAICAR ⇌ H+ + Fumarate + AICAR in the cytosol. 1-(5'-Phosphoribosyl)-5-amino-4-(N-succinocarboxamide)-imidazole AMP-lyase (EC 4.3.2.2), encoded by CP102262_1_1129.
- 10-Formyltetrahydrofolate + AICAR ⇌ Tetrahydrofolate + FAICAR in the cytosol. 10-Formyltetrahydrofolate:5'-phosphoribosyl-5-amino-4-imidazolecarboxamide formyltransferase (EC 2.1.2.3), encoded by CP102262_1_274.
- H2O + IMP ⇌ FAICAR in the cytosol. IMP 1,2-hydrolase (decyclizing) (EC 3.5.4.10), encoded by CP102262_1_274.
- ATP + L-Aspartate + 5'-Phosphoribosyl-4-carboxy-5-aminoimidazole → H+ + ADP + Phosphate + SAICAR in the cytosol. 1-(5-Phosphoribosyl)-5-amino-4-carboxyimidazole:L-aspartate ligase (ADP-forming) (EC 6.3.2.6), encoded by CP102262_1_1318.

Genes: CP102262_1_1129, CP102262_1_274, CP102262_1_1318

Subsystem: inosine-5'-phosphate biosynthesis I